palmitate biosynthesis II (type II fatty acid synthase) in an organism or community that the file does not name
Subsystem of Bl_obeum_A2162 (cumbof/muODE), a genome-scale metabolic model of an organism or community that the file does not name. It holds 81 reactions and 8 genes.

1. Dodecanoyl-[acyl-carrier protein]:malonyl-CoA C-acyltransferase(decarboxylating, oxoacyl- and enoyl-reducing), EC 1.3.1.9
   H+ + NADH + (2E)-Dodecenoyl-[acp] -> NAD + Dodecanoyl-ACP  (cytosol)
   Genes: NZ_DS483517_1_384 or NZ_DS483518_1_172
   KEGG R04724; MetaNetX MNXR109080

2. dodecanoyl-[acyl-carrier-protein]:malonyl-[acyl-carrier-protein] C-acyltransferase (decarboxylating), EC 2.3.1.179, 2.3.1.41
   H+ + Dodecanoyl-ACP + Malonyl-acyl-carrierprotein- -> CO2 + 3-oxotetradecanoyl-acp + ACP  (cytosol)
   Genes: NZ_DS483517_1_383 or NZ_DS483517_1_387 or NZ_DS483517_1_388 or NZ_DS483518_1_172
   KEGG R04726; MetaNetX MNXR109082

3. (3R)-3-Hydroxytetradecanoyl-[acyl-carrier-protein]:NADP+ oxidoreductase, EC 1.1.1.100
   NADP + HMA <-> H+ + NADPH + 3-oxotetradecanoyl-acp  (cytosol)
   Genes: NZ_DS483517_1_323 or NZ_DS483517_1_387 or NZ_DS483518_1_172
   KEGG R04566; MetaNetX MNXR94944

4. Dodecanoyl-[acyl-carrier-protein] hydrolase, EC 3.1.2.21
   H2O + Dodecanoyl-ACP -> H+ + ACP + ddca  (cytosol)
   Genes: NZ_DS483515_1_88 or NZ_DS483518_1_206
   KEGG R04014; MetaNetX MNXR108591

5. (3R)-3-Hydroxybutanoyl-[acyl-carrier-protein] hydro-lyase, EC 4.2.1.59
   (R)-3-Hydroxybutanoyl-[acyl-carrier protein] -> H2O + But-2-enoyl-[acyl-carrier protein]  (cytosol)
   KEGG R04428; MetaNetX MNXR94886

6. Butyryl-[acyl-carrier protein]:malonyl-CoA C-acyltransferase(decarboxylating, oxoacyl- and enoyl-reducing), EC 1.3.1.9
   H+ + NADH + But-2-enoyl-[acyl-carrier protein] -> NAD + Butyryl-ACP  (cytosol)
   Genes: NZ_DS483517_1_384 or NZ_DS483518_1_172
   KEGG R04429; MetaNetX MNXR108883

7. butyryl-[acyl-carrier protein]:malonyl-[acyl-carrier-protein] C-acyltransferase (decarboxylating), EC 2.3.1.179, 2.3.1.41
   H+ + Butyryl-ACP + Malonyl-acyl-carrierprotein- -> CO2 + 3-Oxohexanoyl-[acp] + ACP  (cytosol)
   Genes: NZ_DS483517_1_383 or NZ_DS483517_1_387 or NZ_DS483517_1_388 or NZ_DS483518_1_172
   KEGG R04952; MetaNetX MNXR109245

8. (3R)-3-Hydroxyhexanoyl-[acyl-carrier-protein]:NADP+ oxidoreductase, EC 1.1.1.100
   NADP + D-3-Hydroxyhexanoyl-[acp] <-> H+ + NADPH + 3-Oxohexanoyl-[acp]  (cytosol)
   Genes: NZ_DS483517_1_323 or NZ_DS483517_1_387 or NZ_DS483518_1_172
   KEGG R04953; MetaNetX MNXR94952

9. 3-hydroxyacyl-[acyl-carrier-protein] dehydratase (n-C4:0), EC 4.2.1.59
   (R)-3-Hydroxyacyl-[acyl-carrier protein] <-> H2O + But-2-enoyl-[acyl-carrier protein]  (cytosol)

10. (3R)-3-Hydroxybutanoyl-[acyl-carrier-protein] hydro-lyase, EC 2.3.1.85, 2.3.1.86
   D-3-Hydroxyhexanoyl-[acp] <-> H2O + (2E)-Hexenoyl-[acp]  (cytosol)
   Genes: NZ_DS483517_1_387 or NZ_DS483518_1_172
   KEGG R04954; MetaNetX MNXR94887

11. Hexanoyl-[acyl-carrier protein]:malonyl-CoA C-acyltransferase(decarboxylating, oxoacyl- and enoyl-reducing), EC 1.3.1.9
   H+ + NADH + (2E)-Hexenoyl-[acp] -> NAD + Hexanoyl-ACP  (cytosol)
   Genes: NZ_DS483517_1_384 or NZ_DS483518_1_172
   KEGG R04955; MetaNetX MNXR109246

12. hexanoyl-[acyl-carrier protein]:malonyl-[acyl-carrier-protein] C-acyltransferase (decarboxylating), EC 2.3.1.179, 2.3.1.41
   H+ + Hexanoyl-ACP + Malonyl-acyl-carrierprotein- -> CO2 + 3-oxooctanoyl-acp + ACP  (cytosol)
   Genes: NZ_DS483517_1_383 or NZ_DS483517_1_387 or NZ_DS483517_1_388 or NZ_DS483518_1_172
   KEGG R04957; MetaNetX MNXR109248

13. (3R)-3-Hydroxyoctanoyl-[acyl-carrier-protein]:NADP+ oxidoreductase, EC 1.1.1.100
   NADP + (R)-3-Hydroxyoctanoyl-[acyl-carrier protein] <-> H+ + NADPH + 3-oxooctanoyl-acp  (cytosol)
   Genes: NZ_DS483517_1_323 or NZ_DS483517_1_387 or NZ_DS483518_1_172
   KEGG R04536; MetaNetX MNXR94953

14. (3R)-3-Hydroxypalmitoyl-[acyl-carrier-protein] hydro-lyase, EC 2.3.1.85, 2.3.1.86
   R-3-hydroxypalmitoyl-acyl-carrierprotein- <-> H2O + (2E)-Hexadecenoyl-[acp]  (cytosol)
   Genes: NZ_DS483517_1_387 or NZ_DS483518_1_172
   KEGG R04544; MetaNetX MNXR94881

15. Hexadecanoyl-[acyl-carrier protein]:malonyl-CoA C-acyltransferase(decarboxylating, oxoacyl- and enoyl-reducing), EC 1.3.1.9
   H+ + NADH + (2E)-Hexadecenoyl-[acp] -> NAD + hexadecanoyl-acp  (cytosol)
   Genes: NZ_DS483517_1_384 or NZ_DS483518_1_172
   KEGG R04969; MetaNetX MNXR109258

16. trans hexadecenoyl-[acp] reductase, EC 1.3.1.9
   H+ + NADH + (2E)-Hexadecenoyl-[acp] -> NAD + Palmitoyl-ACP  (cytosol)
   Genes: NZ_DS483517_1_384

17. 3-oxoacyl-[acyl-carrier-protein] synthase (n-C18:0), EC 2.3.1.179, 2.3.1.41
   H+ + Malonyl-acyl-carrierprotein- + Palmitoyl-ACP -> CO2 + ACP + 3-Oxooctadecanoyl-[acyl-carrier protein]  (cytosol)
   Genes: NZ_DS483517_1_388

18. 3-oxoacyl-[acyl-carrier-protein] reductase (n-C18:0), EC 1.1.1.100
   H+ + NADPH + 3-Oxooctadecanoyl-[acyl-carrier protein] <-> NADP + R-3-Hydroxyoctadecanoyl-acyl-carrierprotein-  (cytosol)
   Genes: NZ_DS483517_1_323 or NZ_DS483517_1_387

19. 3-hydroxyacyl-[acyl-carrier-protein] dehydratase (n-C18:0), EC 4.2.1.59
   R-3-Hydroxyoctadecanoyl-acyl-carrierprotein- -> H2O + trans-octadec-2-enoyl-[acyl-carrier protein]  (cytosol)
   KEGG R07764; MetaNetX MNXR94883

20. (3R)-3-Hydroxybutanoyl-[acyl-carrier-protein] hydro-lyase, EC 2.3.1.85, 2.3.1.86
   (R)-3-Hydroxyoctanoyl-[acyl-carrier protein] -> H2O + (2E)-Octenoyl-[acp]  (cytosol)
   Genes: NZ_DS483517_1_387 or NZ_DS483518_1_172
   KEGG R04537; MetaNetX MNXR94888

21. Octanoyl-[acyl-carrier protein]:malonyl-CoA C-acyltransferase(decarboxylating, oxoacyl- and enoyl-reducing), EC 1.3.1.9
   H+ + NADH + (2E)-Octenoyl-[acp] -> NAD + Octanoyl-ACP  (cytosol)
   Genes: NZ_DS483517_1_384 or NZ_DS483518_1_172
   KEGG R04958; MetaNetX MNXR109249

22. Octanoyl-[acyl-carrier protein]:malonyl-[acyl-carrier-protein] C-acyltransferase (decarboxylating), EC 2.3.1.179, 2.3.1.41
   H+ + Octanoyl-ACP + Malonyl-acyl-carrierprotein- -> CO2 + 3-oxodecanoyl-acp + ACP  (cytosol)
   Genes: NZ_DS483517_1_383 or NZ_DS483517_1_387 or NZ_DS483517_1_388 or NZ_DS483518_1_172
   KEGG R04960; MetaNetX MNXR109251

23. (3R)-3-Hydroxydecanoyl-[acyl-carrier-protein]:NADP+ oxidoreductase, EC 1.1.1.100
   H+ + NADPH + 3-oxodecanoyl-acp -> NADP + (R)-3-Hydroxydecanoyl-[acyl-carrier protein]  (cytosol)
   Genes: NZ_DS483517_1_323 or NZ_DS483517_1_387 or NZ_DS483518_1_172
   KEGG R04534; MetaNetX MNXR94941

24. (3R)-3-Hydroxybutanoyl-[acyl-carrier-protein] hydro-lyase, EC 2.3.1.85, 2.3.1.86
   (R)-3-Hydroxydecanoyl-[acyl-carrier protein] <-> H2O + (2E)-Decenoyl-[acp]  (cytosol)
   Genes: NZ_DS483517_1_387 or NZ_DS483518_1_172
   KEGG R04535; MetaNetX MNXR94876

25. Decanoyl-[acyl-carrier protein]:malonyl-CoA C-acyltransferase(decarboxylating, oxoacyl- and enoyl-reducing), EC 1.3.1.9
   H+ + NADH + (2E)-Decenoyl-[acp] -> NAD + Decanoyl-ACP  (cytosol)
   Genes: NZ_DS483517_1_384 or NZ_DS483518_1_172
   KEGG R04961; MetaNetX MNXR109252

26. Decanoyl-[acyl-carrier protein]:malonyl-[acyl-carrier-protein] C-acyltransferase (decarboxylating), EC 2.3.1.179, 2.3.1.41
   H+ + Decanoyl-ACP + Malonyl-acyl-carrierprotein- -> CO2 + 3-oxododecanoyl-acp + ACP  (cytosol)
   Genes: NZ_DS483517_1_383 or NZ_DS483517_1_387 or NZ_DS483517_1_388 or NZ_DS483518_1_172
   KEGG R04963; MetaNetX MNXR109254

27. (3R)-3-Hydroxydodecanoyl-[acyl-carrier-protein]:NADP+ oxidoreductase, EC 1.1.1.100
   NADP + D-3-Hydroxydodecanoyl-[acp] <-> H+ + NADPH + 3-oxododecanoyl-acp  (cytosol)
   Genes: NZ_DS483517_1_323 or NZ_DS483517_1_387 or NZ_DS483518_1_172
   KEGG R04964; MetaNetX MNXR94942

28. fatty-acyl-ACP hydrolase, EC 3.1.2.14
   H2O + Decanoyl-ACP -> H+ + ACP + Decanoate  (cytosol)
   KEGG R08158; MetaNetX MNXR111735

29. fatty-acyl-ACP hydrolase, EC 3.1.2.14
   H2O + Octanoyl-ACP -> H+ + ACP + octanoate  (cytosol)
   KEGG R08157; MetaNetX MNXR111734

30. (3R)-3-Hydroxypalmitoyl-[acyl-carrier-protein] hydro-lyase, EC 2.3.1.85, 2.3.1.86
   HMA <-> H2O + (2E)-Tetradecenoyl-[acp]  (cytosol)
   Genes: NZ_DS483517_1_387 or NZ_DS483518_1_172
   KEGG R04568; MetaNetX MNXR94879

31. Tetradecanoyl-[acyl-carrier protein]:malonyl-CoA C-acyltransferase(decarboxylating, oxoacyl- and enoyl-reducing), EC 1.3.1.9
   H+ + NADH + (2E)-Tetradecenoyl-[acp] -> NAD + Myristoyl-ACP  (cytosol)
   Genes: NZ_DS483517_1_384 or NZ_DS483518_1_172
   KEGG R04966; MetaNetX MNXR109255

32. Tetradecanoyl-[acyl-carrier protein]:malonyl-[acyl-carrier-protein] C-acyltransferase (decarboxylating), EC 2.3.1.179, 2.3.1.41
   H+ + Myristoyl-ACP + Malonyl-acyl-carrierprotein- -> CO2 + 3-oxohexadecanoyl-acp + ACP  (cytosol)
   Genes: NZ_DS483517_1_383 or NZ_DS483517_1_387 or NZ_DS483517_1_388 or NZ_DS483518_1_172
   KEGG R04968; MetaNetX MNXR109257

33. (3R)-3-Hydroxypalmitoyl-[acyl-carrier-protein]:NADP+ oxidoreductase, EC 1.1.1.100
   NADP + R-3-hydroxypalmitoyl-acyl-carrierprotein- <-> H+ + NADPH + 3-oxohexadecanoyl-acp  (cytosol)
   Genes: NZ_DS483517_1_323 or NZ_DS483517_1_387 or NZ_DS483518_1_172
   KEGG R04543; MetaNetX MNXR94946

34. fatty-acyl-ACP hydrolase, EC 3.1.2.14
   H2O + Myristoyl-ACP -> H+ + ACP + Myristic acid  (cytosol)
   KEGG R08159; MetaNetX MNXR111736

35. (3R)-3-Hydroxybutanoyl-[acyl-carrier protein]:NADP+ oxidoreductase, EC 1.1.1.100
   NADP + (R)-3-Hydroxybutanoyl-[acyl-carrier protein] <-> H+ + NADPH + Acetoacetyl-ACP  (cytosol)
   Genes: NZ_DS483517_1_323 or NZ_DS483517_1_387 or NZ_DS483518_1_172
   KEGG R04533; MetaNetX MNXR94951

36. Acyl-[acyl-carrier-protein]:malonyl-[acyl-carrier-protein] C-acyltransferase (decarboxylating), EC 2.3.1.179, 2.3.1.41
   H+ + Malonyl-acyl-carrierprotein- + Acetyl-ACP -> CO2 + Acetoacetyl-ACP + ACP  (cytosol)
   Genes: NZ_DS483517_1_383 or NZ_DS483517_1_387 or NZ_DS483517_1_388 or NZ_DS483518_1_172
   KEGG R04355; MetaNetX MNXR100912

37. 4-methyl-3-oxo-hexanoyl-ACP:NADP+ oxidoreductase, EC 1.1.1.100
   H+ + NADPH + 4-methyl-3-oxo-hexanoyl-ACP <-> NADP + 4-methyl-3-hydroxy-hexanoyl-ACP  (cytosol)
   Genes: NZ_DS483517_1_323 or NZ_DS483517_1_387

38. 6-methyl-3-oxo-octanoyl-ACP:NADP+ oxidoreductase, EC 1.1.1.100
   H+ + NADPH + 6-methyl-3-oxo-octanoyl-ACP <-> NADP + 6-methyl-3-hydroxy-octanoyl-ACP  (cytosol)
   Genes: NZ_DS483517_1_323 or NZ_DS483517_1_387

39. 8-methyl-3-oxo-decanoyl-ACP:NADP+ oxidoreductase, EC 1.1.1.100
   H+ + NADPH + 8-methyl-3-oxo-decanoyl-ACP <-> NADP + 8-methyl-3-hydroxy-decanoyl-ACP  (cytosol)
   Genes: NZ_DS483517_1_323 or NZ_DS483517_1_387

40. 10-methyl-3-oxo-dodecanoyl-ACP:NADP+ oxidoreductase, EC 1.1.1.100
   H+ + NADPH + 10-methyl-3-oxo-dodecanoyl-ACP <-> NADP + 10-methyl-3-hydroxy-dodecanoyl-ACP  (cytosol)
   Genes: NZ_DS483517_1_323 or NZ_DS483517_1_387

41. 12-methyl-3-oxo-tetra-decanoyl-ACP:NADP+ oxidoreductase, EC 1.1.1.100
   H+ + NADPH + 12-methyl-3-oxo-tetra-decanoyl-ACP <-> NADP + 12-methyl-3-hydroxy-tetra-decanoyl-ACP  (cytosol)
   Genes: NZ_DS483517_1_323 or NZ_DS483517_1_387

42. 14-methyl-3-oxo-hexa-decanoyl-ACP:NADP+ oxidoreductase, EC 1.1.1.100
   H+ + NADPH + 14-methyl-3-oxo-hexa-decanoyl-ACP <-> NADP + 14-methyl-3-hydroxy-hexa-decanoyl-ACP  (cytosol)
   Genes: NZ_DS483517_1_323 or NZ_DS483517_1_387

43. 5-methyl-3-oxo-hexanoyl-ACP:NADP+ oxidoreductase, EC 1.1.1.100
   H+ + NADPH + 5-methyl-3-oxo-hexanoyl-ACP <-> NADP + 5-methyl-3-hydroxy-hexanoyl-ACP  (cytosol)
   Genes: NZ_DS483517_1_323 or NZ_DS483517_1_387

44. 7-methyl-3-oxo-octanoyl-ACP:NADP+ oxidoreductase, EC 1.1.1.100
   H+ + NADPH + 7-methyl-3-oxo-octanoyl-ACP <-> NADP + 7-methyl-3-hydroxy-octanoyl-ACP  (cytosol)
   Genes: NZ_DS483517_1_323 or NZ_DS483517_1_387

45. 9-methyl-3-oxo-decanoyl-ACP:NADP+ oxidoreductase, EC 1.1.1.100
   H+ + NADPH + 9-methyl-3-oxo-decanoyl-ACP <-> NADP + 9-methyl-3-hydroxy-decanoyl-ACP  (cytosol)
   Genes: NZ_DS483517_1_323 or NZ_DS483517_1_387

46. 11-methyl-3-oxo-dodecanoyl-ACP:NADP+ oxidoreductase, EC 1.1.1.100
   H+ + NADPH + 11-methyl-3-oxo-dodecanoyl-ACP <-> NADP + 11-methyl-3-hydroxy-dodecanoyl-ACP  (cytosol)
   Genes: NZ_DS483517_1_323 or NZ_DS483517_1_387

47. 13-methyl-3-oxo-tetra-decanoyl-ACP:NADP+ oxidoreductase, EC 1.1.1.100
   H+ + NADPH + 13-methyl-3-oxo-tetra-decanoyl-ACP <-> NADP + 13-methyl-3-hydroxy-tetra-decanoyl-ACP  (cytosol)
   Genes: NZ_DS483517_1_323 or NZ_DS483517_1_387

48. 15-methyl-3-oxo-hexa-decanoyl-ACP:NADP+ oxidoreductase, EC 1.1.1.100
   H+ + NADPH + 15-methyl-3-oxo-hexa-decanoyl-ACP <-> NADP + 15-methyl-3-hydroxy-hexa-decanoyl-ACP  (cytosol)
   Genes: NZ_DS483517_1_323 or NZ_DS483517_1_387

49. 4-methyl-3-oxo-pentanoyl-ACP:NADP+ oxidoreductase, EC 1.1.1.100
   H+ + NADPH + 4-methyl-3-oxo-pentanoyl-ACP <-> NADP + 4-methyl-3-hydroxy-pentanoyl-ACP  (cytosol)
   Genes: NZ_DS483517_1_323 or NZ_DS483517_1_387

50. 6-methyl-3-oxo-heptanoyl-ACP:NADP+ oxidoreductase, EC 1.1.1.100
   H+ + NADPH + 6-methyl-3-oxo-heptanoyl-ACP <-> NADP + 6-methyl-3-hydroxy-heptanoyl-ACP  (cytosol)
   Genes: NZ_DS483517_1_323 or NZ_DS483517_1_387

51. 8-methyl-3-oxo-nonanoyl-ACP:NADP+ oxidoreductase, EC 1.1.1.100
   H+ + NADPH + 8-methyl-3-oxo-nonanoyl-ACP <-> NADP + 8-methyl-3-hydroxy-nonanoyl-ACP  (cytosol)
   Genes: NZ_DS483517_1_323 or NZ_DS483517_1_387

52. 10-methyl-3-oxo-undecanoyl-ACP:NADP+ oxidoreductase, EC 1.1.1.100
   H+ + NADPH + 10-methyl-3-oxo-undecanoyl-ACP <-> NADP + 10-methyl-3-hydroxy-undecanoyl-ACP  (cytosol)
   Genes: NZ_DS483517_1_323 or NZ_DS483517_1_387

53. 12-methyl-3-oxo-tridecanoyl-ACP:NADP+ oxidoreductase, EC 1.1.1.100
   H+ + NADPH + 12-methyl-3-oxo-tridecanoyl-ACP <-> NADP + 12-methyl-3-hydroxy-tridecanoyl-ACP  (cytosol)
   Genes: NZ_DS483517_1_323 or NZ_DS483517_1_387

54. 14-methyl-3-oxo-pentadecanoyl-ACP:NADP+ oxidoreductase, EC 1.1.1.100
   H+ + NADPH + 14-methyl-3-oxo-pentadecanoyl-ACP <-> NADP + 14-methyl-3-hydroxy-pentadecanoyl-ACP  (cytosol)
   Genes: NZ_DS483517_1_323 or NZ_DS483517_1_387

55. 3-Hydroxyoctodecanoyl-ACP:NADP+ oxidoreductase, EC 1.1.1.100
   H+ + NADPH + 3-Oxooctodecanoyl-ACP <-> NADP + 3-Hydroxyoctodecanoyl-ACP  (cytosol)
   Genes: NZ_DS483517_1_323 or NZ_DS483517_1_387

56. acyl-[acyl-carrier-protein]:NAD+ oxidoreductase, EC 1.3.1.9
   H+ + NADH + trans-2,3-Dehydroacyl-[acyl-carrier protein] -> NAD + Acyl-[acyl-carrier protein]  (cytosol)
   Genes: NZ_DS483517_1_384
   KEGG R01403; MetaNetX MNXR106970

57. (3R)-3-Hydroxypalmitoyl-[acyl-carrier protein] hydro-lyase, EC 4.2.1.59
   R-3-hydroxypalmitoyl-acyl-carrierprotein- <-> H2O + 2-Hexadecenoyl-[acyl-carrier protein]  (cytosol)

58. rxn07579, EC 1.3.1.9
   H+ + NADH + (2E)-Octadecenoyl-[acp] -> NAD + Stearoyl-[acyl-carrier protein]  (cytosol)
   Genes: NZ_DS483517_1_384
   KEGG R07765; MetaNetX MNXR111353

59. RXN-9548, EC 3.1.2.14
   H2O + Stearoyl-[acyl-carrier protein] -> H+ + ACP + ocdca  (cytosol)

60. 3-oxoacyl-[acyl-carrier-protein] synthase (n-C12:1), EC 2.3.1.179, 2.3.1.41
   H+ + Malonyl-acyl-carrierprotein- + cis-dec-3-enoyl-[acyl-carrier protein] -> CO2 + ACP + 3-oxo-cis-dodec-5-enoyl-[acyl-carrier protein]  (cytosol)
   Genes: NZ_DS483517_1_388

61. 3-oxoacyl-[acyl-carrier-protein] reductase (n-C12:1), EC 1.1.1.100
   H+ + NADPH + 3-oxo-cis-dodec-5-enoyl-[acyl-carrier protein] <-> NADP + (R)-3-hydroxy-cis-dodec-5-enoyl-[acyl-carrier protein]  (cytosol)
   Genes: NZ_DS483517_1_323 or NZ_DS483517_1_387

62. 3-hydroxyacyl-[acyl-carrier-protein] dehydratase (n-C12:1), EC 4.2.1.59
   (R)-3-hydroxy-cis-dodec-5-enoyl-[acyl-carrier protein] -> H2O + trans-3-cis-5-dodecenoyl-[acyl-carrier protein]  (cytosol)

63. enoyl-[acyl-carrier-protein] reductase (NADH) (n-C12:1), EC 1.3.1.9
   H+ + NADH + trans-3-cis-5-dodecenoyl-[acyl-carrier protein] <-> NAD + cis-dodec-5-enoyl-[acyl-carrier protein]  (cytosol)
   Genes: NZ_DS483517_1_384

64. 3-oxoacyl-[acyl-carrier-protein] synthase (n-C14:1), EC 2.3.1.179, 2.3.1.41
   H+ + Malonyl-acyl-carrierprotein- + cis-dodec-5-enoyl-[acyl-carrier protein] -> CO2 + ACP + 3-oxo-cis-myristol-7-eoyl-[acyl-carrier protein]  (cytosol)
   Genes: NZ_DS483517_1_388

65. 3-oxoacyl-[acyl-carrier-protein] reductase (n-C14:1), EC 1.1.1.100
   H+ + NADPH + 3-oxo-cis-myristol-7-eoyl-[acyl-carrier protein] <-> NADP + (R)-3-hydroxy-cis-myristol-7-eoyl-[acyl-carrier protein]  (cytosol)
   Genes: NZ_DS483517_1_323 or NZ_DS483517_1_387

66. 3-hydroxyacyl-[acyl-carrier-protein] dehydratase (n-C14:1), EC 4.2.1.59
   (R)-3-hydroxy-cis-myristol-7-eoyl-[acyl-carrier protein] -> H2O + trans-3-cis-7-myristoleoyl-[acyl-carrier protein]  (cytosol)

67. enoyl-[acyl-carrier-protein] reductase (NADH) (n-C14:1), EC 1.3.1.9
   H+ + NADH + trans-3-cis-7-myristoleoyl-[acyl-carrier protein] <-> NAD + Tetradecenoyl-ACP  (cytosol)
   Genes: NZ_DS483517_1_384

68. 3-oxoacyl-[acyl-carrier-protein] synthase (n-C16:1), EC 2.3.1.179, 2.3.1.41
   H+ + Malonyl-acyl-carrierprotein- + Tetradecenoyl-ACP -> CO2 + ACP + 3-oxo-cis-palm-9-eoyl-[acyl-carrier protein]  (cytosol)
   Genes: NZ_DS483517_1_388

69. 3-oxoacyl-[acyl-carrier-protein] reductase (n-C16:1), EC 1.1.1.100
   H+ + NADPH + 3-oxo-cis-palm-9-eoyl-[acyl-carrier protein] <-> NADP + (R)-3-hydroxy-cis-palm-9-eoyl-[acyl-carrier protein]  (cytosol)
   Genes: NZ_DS483517_1_323 or NZ_DS483517_1_387

70. 3-hydroxyacyl-[acyl-carrier-protein] dehydratase (n-C16:1), EC 4.2.1.59
   (R)-3-hydroxy-cis-palm-9-eoyl-[acyl-carrier protein] -> H2O + trans-3-cis-9-palmitoleoyl-[acyl-carrier protein]  (cytosol)

71. enoyl-[acyl-carrier-protein] reductase (NADH) (n-C16:1), EC 1.3.1.9
   H+ + NADH + trans-3-cis-9-palmitoleoyl-[acyl-carrier protein] <-> NAD + Hexadecenoyl-ACP  (cytosol)
   Genes: NZ_DS483517_1_384

72. 3-oxoacyl-[acyl-carrier-protein] synthase (n-C18:1), EC 2.3.1.179, 2.3.1.41
   H+ + Malonyl-acyl-carrierprotein- + Hexadecenoyl-ACP -> CO2 + ACP + 3-oxo-cis-vacc-11-enoyl-[acyl-carrier protein]  (cytosol)
   Genes: NZ_DS483517_1_388

73. 3-oxoacyl-[acyl-carrier-protein] reductase (n-C18:1), EC 1.1.1.100
   H+ + NADPH + 3-oxo-cis-vacc-11-enoyl-[acyl-carrier protein] <-> NADP + (R)-3-hydroxy-cis-vacc-11-enoyl-[acyl-carrier protein]  (cytosol)
   Genes: NZ_DS483517_1_323 or NZ_DS483517_1_387

74. 3-hydroxyacyl-[acyl-carrier-protein] dehydratase (n-C18:1), EC 4.2.1.59
   (R)-3-hydroxy-cis-vacc-11-enoyl-[acyl-carrier protein] -> H2O + trans-3-cis-11-vacceoyl-[acyl-carrier protein]  (cytosol)

75. enoyl-[acyl-carrier-protein] reductase (NADH) (n-C18:1), EC 1.3.1.9
   H+ + NADH + trans-3-cis-11-vacceoyl-[acyl-carrier protein] <-> NAD + Octadecenoyl-ACP  (cytosol)
   Genes: NZ_DS483517_1_384

76. fatty-acyl-ACP hydrolase, EC 3.1.2.14
   H2O + Octadecanoyl-ACP -> H+ + ACP + ocdca  (cytosol)

77. b-ketoacyl synthetase (Iso-C14:0), EC 2.3.1.179, 2.3.1.41
   12 H+ + 8 NADPH + 4 Malonyl-acyl-carrierprotein- + Iso-C6:0 ACP -> 4 CO2 + 4 H2O + 8 NADP + 4 ACP + Iso-C14:0 ACP  (cytosol)
   Genes: NZ_DS483517_1_388

78. b-ketoacyl synthetase (Iso-C15:0), EC 2.3.1.179, 2.3.1.41
   12 H+ + 8 NADPH + 4 Malonyl-acyl-carrierprotein- + Iso-C7:0 ACP -> 4 CO2 + 4 H2O + 8 NADP + 4 ACP + iso-C15:0 ACP  (cytosol)
   Genes: NZ_DS483517_1_388

79. b-ketoacyl synthetase (C15:0), EC 2.3.1.179, 2.3.1.41
   15 H+ + 10 NADPH + 5 Malonyl-acyl-carrierprotein- + Fatty Acid (n-C5:0 ACP) -> 5 CO2 + 5 H2O + 10 NADP + 5 ACP + pentadecanoyl-ACP (n-C15:0ACP)  (cytosol)
   Genes: NZ_DS483517_1_388

80. b-ketoacyl synthetase (Iso-C16:0), EC 2.3.1.179, 2.3.1.41
   15 H+ + 10 NADPH + 5 Malonyl-acyl-carrierprotein- + Iso-C6:0 ACP -> 5 CO2 + 5 H2O + 10 NADP + 5 ACP + Iso-C16:0 ACP  (cytosol)
   Genes: NZ_DS483517_1_388

81. b-ketoacyl synthetase (C17:0), EC 2.3.1.179, 2.3.1.41
   18 H+ + 12 NADPH + 6 Malonyl-acyl-carrierprotein- + Fatty Acid (n-C5:0 ACP) -> 6 CO2 + 6 H2O + 12 NADP + 6 ACP + heptadecanoyl-ACP (n-C17:0ACP)  (cytosol)
   Genes: NZ_DS483517_1_388

Genes: NZ_DS483517_1_384, NZ_DS483518_1_172, NZ_DS483517_1_387, NZ_DS483517_1_323, NZ_DS483517_1_383, NZ_DS483517_1_388, NZ_DS483515_1_88, NZ_DS483518_1_206